One subsystem of Path2Models BMID000000140966, a genome-scale metabolic model of Chloroflexus aurantiacus (strain ATCC 29366 / DSM 635 / J-10-fl): 2 reactions and 6 genes.
The model assigns no subsystems; reactions are grouped by the KEGG pathway of their KEGG reaction, so a group may be only a fragment of its pathway. Arrows are two-way because the pipeline did not curate directions.

reaction | equation | compartment | EC | gene rule | PMID
beta-D-Glucosyl-2-coumarinate glucohydrolase | H2O + cis-beta-D-glucosyl-2-hydroxycinnamate <=> cis-2-coumarate + D-glucopyranose | intracellular | 3.2.1.21 | Caur_0360 or Caur_0379 or Caur_1073 or Caur_1075 or Caur_1548 or Caur_3869 | -
R04999 | H2O + coumarin <=> H(+) + cis-2-coumarate | intracellular | - | - | -

Subsystem: Phenylpropanoid biosynthesis